One subsystem of GCA_042849935.1 (dienerlab/2026_strain_course), a genome-scale metabolic model of an organism or community that the file does not name: 57 reactions and 7 genes.

- ATP + D-Fructose → H+ + ADP + D-fructose-6-phosphate in the cytosol. ATP:D-fructose 6-phosphotransferase (EC 2.7.1.4), encoded by BAABZL010000001_1_518. KEGG R00760; MetaNetX MNXR106668.
- ITP + D-Fructose → H+ + IDP + D-fructose-6-phosphate in the cytosol. ITP:D-fructose 6-phosphotransferase (EC 2.7.1.1, 2.7.1.2), encoded by BAABZL010000001_1_518. KEGG R00876; MetaNetX MNXR106729.
- Ribose 1-phosphate ⇌ ribose-5-phosphate in the cytosol. D-Ribose 1,5-phosphomutase (EC 5.4.2.7), encoded by BAABZL010000001_1_36 or BAABZL010000001_1_4992. MetaNetX MNXR106810.
- D-Fructose + dATP → H+ + D-fructose-6-phosphate + dADP in the cytosol. dATP:D-fructose 6-phosphotransferase (EC 2.7.1.1, 2.7.1.2), encoded by BAABZL010000001_1_518. KEGG R01140; MetaNetX MNXR106836.
- ATP + D-Mannose → H+ + ADP + D-mannose-6-phosphate in the cytosol. ATP:D-mannose 6-phosphotransferase (EC 2.7.1.1, 2.7.1.2), encoded by BAABZL010000001_1_518. KEGG R01326; MetaNetX MNXR95795.
- ITP + D-Mannose → H+ + IDP + D-mannose-6-phosphate in the cytosol. ITP:D-mannose 6-phosphotransferase (EC 2.7.1.1, 2.7.1.2), encoded by BAABZL010000001_1_518. KEGG R01327; MetaNetX MNXR105328.
- dATP + D-Mannose → H+ + D-mannose-6-phosphate + dADP in the cytosol. dATP:D-mannose 6-phosphotransferase (EC 2.7.1.1, 2.7.1.2), encoded by BAABZL010000001_1_518. KEGG R01330; MetaNetX MNXR105329.
- beta-D-Glucose + ATP → H+ + ADP + beta-D-Glucose 6-phosphate in the cytosol. ATP:beta-D-glucose 6-phosphotransferase (EC 2.7.1.1, 2.7.1.2), encoded by BAABZL010000001_1_518. KEGG R01600; MetaNetX MNXR107081.
- Glucose-1-phosphate ⇌ beta-D-Glucose 6-phosphate in the cytosol. alpha-D-glucose 1,6-phosphomutase (EC 5.4.2.2), encoded by BAABZL010000001_1_4992.
- ATP + GLUM → H+ + ADP + D-Glucosamine phosphate in the cytosol. ATP:D-glucosamine 6-phosphotransferase (EC 2.7.1.1, 2.7.1.2), encoded by BAABZL010000001_1_518. KEGG R01961; MetaNetX MNXR100613.
- ITP + GLUM → H+ + IDP + D-Glucosamine phosphate in the cytosol. ITP:D-glucosamine 6-phosphotransferase (EC 2.7.1.1, 2.7.1.2), encoded by BAABZL010000001_1_518. KEGG R01964; MetaNetX MNXR105330.
- dATP + GLUM → H+ + D-Glucosamine phosphate + dADP in the cytosol. dATP:D-glucosamine 6-phosphotransferase (EC 2.7.1.1, 2.7.1.2), encoded by BAABZL010000001_1_518. KEGG R01965; MetaNetX MNXR105331.
- ATP + D-Hexose → ADP + D-Hexose 6-phosphate in the cytosol. ATP:D-hexose 6-phosphotransferase (EC 2.7.1.1, 2.7.1.2), encoded by BAABZL010000001_1_518. KEGG R02848; MetaNetX MNXR107773.
- ITP + D-Hexose → IDP + D-Hexose 6-phosphate in the cytosol. ITP:D-hexose 6-phosphotransferase (EC 2.7.1.1, 2.7.1.2), encoded by BAABZL010000001_1_518. KEGG R02849; MetaNetX MNXR107774.
- dATP + D-Hexose → dADP + D-Hexose 6-phosphate in the cytosol. dATP:D-hexose 6-phosphotransferase (EC 2.7.1.1, 2.7.1.2), encoded by BAABZL010000001_1_518. KEGG R02850; MetaNetX MNXR107775.
- ATP + Sorbitol → H+ + ADP + Sorbitol 6-phosphate in the cytosol. ATP:D-hexose 6-phosphotransferase (EC 2.7.1.1, 2.7.1.2), encoded by BAABZL010000001_1_518. KEGG R02865; MetaNetX MNXR107786.
- ITP + Sorbitol → H+ + IDP + Sorbitol 6-phosphate in the cytosol. ITP:D-hexose 6-phosphotransferase (EC 2.7.1.1, 2.7.1.2), encoded by BAABZL010000001_1_518. KEGG R02867; MetaNetX MNXR107788.
- dATP + Sorbitol → H+ + dADP + Sorbitol 6-phosphate in the cytosol. dATP:D-hexose 6-phosphotransferase (EC 2.7.1.1, 2.7.1.2), encoded by BAABZL010000001_1_518. KEGG R02868; MetaNetX MNXR107789.
- alpha-D-Hexose 1-phosphate ⇌ alpha-D-Hexose 6-phosphate in the cytosol. alpha-D-Hexose 1-phosphate 1,6-phosphomutase (EC 5.4.2.2), encoded by BAABZL010000001_1_4992. KEGG R03319; MetaNetX MNXR108091.
- H2O + Starch → D-Glucose + Amylose in the cytosol. Dextrin 6-alpha-D-glucanohydrolase (EC 3.2.1.33, 2.4.1.25), encoded by BAABZL010000001_1_1644 or BAABZL010000001_1_907.
- D-Glucose + ATP → H+ + ADP + D-glucose-6-phosphate in the cytosol. ATP:D-glucose 6-phosphotransferase (EC 2.7.1.1, 2.7.1.2), encoded by BAABZL010000001_1_518. KEGG R00299; MetaNetX MNXR100612.
- Glucose-1-phosphate ⇌ D-glucose-6-phosphate in the cytosol. alpha-D-Glucose 1-phosphate 1,6-phosphomutase (EC 5.4.2.2), encoded by BAABZL010000001_1_4992. KEGG R08639; MetaNetX MNXR102548.
- D-Glucose + ITP → H+ + D-glucose-6-phosphate + IDP in the cytosol. ITP:D-glucose 6-phosphotransferase (EC 2.7.1.1, 2.7.1.2), encoded by BAABZL010000001_1_518. KEGG R00725; MetaNetX MNXR105324.
- D-Glucose + dATP → H+ + D-glucose-6-phosphate + dADP in the cytosol. dATP:D-glucose 6-phosphotransferase (EC 2.7.1.1, 2.7.1.2), encoded by BAABZL010000001_1_518. KEGG R01139; MetaNetX MNXR105325.
- Maltose + Amylotriose ⇌ D-Glucose + Maltotetraose in the cytosol. Amylomaltase (maltotriose) (EC 2.4.1.25), encoded by BAABZL010000001_1_1644 or BAABZL010000001_1_907. MetaNetX MNXR95800.
- Maltose + Maltotetraose ⇌ D-Glucose + Maltopentaose in the cytosol. Amylomaltase (maltotetraose) (EC 2.4.1.25), encoded by BAABZL010000001_1_1644 or BAABZL010000001_1_907. MetaNetX MNXR95801.
- Maltose + Maltopentaose ⇌ D-Glucose + Maltohexaose in the cytosol. Amylomaltase (maltopentaose) (EC 2.4.1.25), encoded by BAABZL010000001_1_1644 or BAABZL010000001_1_907. MetaNetX MNXR95802.
- Maltose + Maltohexaose ⇌ D-Glucose + Maltoheptaose in the cytosol. Amylomaltase (maltohexaose) (EC 2.4.1.25), encoded by BAABZL010000001_1_1644 or BAABZL010000001_1_907. MetaNetX MNXR95803.
- Phosphate + Starch → Glucose-1-phosphate + Amylose in the cytosol. 1,4-alpha-D-Glucan:orthophosphate alpha-D-glucosyltransferase (EC 2.4.1.1), encoded by BAABZL010000001_1_2381 or BAABZL010000001_1_905.
- Phosphate + branching glycogen ⇌ Glucose-1-phosphate + glycogen(n-1)branch in the cytosol. glycogen phosphorylase (EC 2.4.1.1), encoded by BAABZL010000001_1_2381 or BAABZL010000001_1_905.
- beta-D-Glucose + ITP → H+ + IDP + beta-D-Glucose 6-phosphate in the cytosol. ITP:D-glucose 6-phosphotransferase (EC 2.7.1.1, 2.7.1.2), encoded by BAABZL010000001_1_518.
- ATP + D-Fructose → H+ + ADP + 6-O-phosphonato-beta-D-fructofuranose in the cytosol. ATP:D-fructose 6-phosphotransferase (EC 2.7.1.4), encoded by BAABZL010000001_1_518.
- ITP + D-Fructose → H+ + IDP + 6-O-phosphonato-beta-D-fructofuranose in the cytosol. ITP:D-fructose 6-phosphotransferase (EC 2.7.1.1, 2.7.1.2), encoded by BAABZL010000001_1_518.
- Ribose 1-phosphate ⇌ alpha-D-Ribose 5-phosphate in the cytosol. D-Ribose 1,5-phosphomutase (EC 5.4.2.7), encoded by BAABZL010000001_1_36 or BAABZL010000001_1_4992.
- beta-D-Glucose + dATP → H+ + dADP + beta-D-Glucose 6-phosphate in the cytosol. dATP:D-glucose 6-phosphotransferase (EC 2.7.1.1, 2.7.1.2), encoded by BAABZL010000001_1_518.
- D-Fructose + dATP → H+ + dADP + 6-O-phosphonato-beta-D-fructofuranose in the cytosol. dATP:D-fructose 6-phosphotransferase (EC 2.7.1.1, 2.7.1.2), encoded by BAABZL010000001_1_518.
- ATP + ALPHA-D-MANNOSE → H+ + ADP + D-mannose-6-phosphate in the cytosol. ATP:D-mannose 6-phosphotransferase (EC 2.7.1.1, 2.7.1.2), encoded by BAABZL010000001_1_518.
- ATP + beta-D-Mannose → H+ + ADP + D-mannose-6-phosphate in the cytosol. ATP:D-mannose 6-phosphotransferase (EC 2.7.1.1, 2.7.1.2), encoded by BAABZL010000001_1_518.
- ITP + ALPHA-D-MANNOSE → H+ + IDP + D-mannose-6-phosphate in the cytosol. ITP:D-mannose 6-phosphotransferase (EC 2.7.1.1, 2.7.1.2), encoded by BAABZL010000001_1_518.
- ITP + beta-D-Mannose → H+ + IDP + D-mannose-6-phosphate in the cytosol. ITP:D-mannose 6-phosphotransferase (EC 2.7.1.1, 2.7.1.2), encoded by BAABZL010000001_1_518.
- dATP + ALPHA-D-MANNOSE → H+ + D-mannose-6-phosphate + dADP in the cytosol. dATP:D-mannose 6-phosphotransferase (EC 2.7.1.1, 2.7.1.2), encoded by BAABZL010000001_1_518.
- dATP + beta-D-Mannose → H+ + D-mannose-6-phosphate + dADP in the cytosol. dATP:D-mannose 6-phosphotransferase (EC 2.7.1.1, 2.7.1.2), encoded by BAABZL010000001_1_518.
- ATP + beta-D-Glucosamine → H+ + ADP + D-Glucosamine phosphate in the cytosol. ATP:D-glucosamine 6-phosphotransferase (EC 2.7.1.1, 2.7.1.2), encoded by BAABZL010000001_1_518.
- ITP + beta-D-Glucosamine → H+ + IDP + D-Glucosamine phosphate in the cytosol. ITP:D-glucosamine 6-phosphotransferase (EC 2.7.1.1, 2.7.1.2), encoded by BAABZL010000001_1_518.
- dATP + beta-D-Glucosamine → H+ + D-Glucosamine phosphate + dADP in the cytosol. dATP:D-glucosamine 6-phosphotransferase (EC 2.7.1.1, 2.7.1.2), encoded by BAABZL010000001_1_518.
- ATP + FRUCTOSE → H+ + ADP + 6-O-phosphonato-beta-D-fructofuranose in the cytosol. ATP:D-fructose 6-phosphotransferase (EC 2.7.1.4), encoded by BAABZL010000001_1_518.
- H2O + Dextrin → Amylose + ALPHA-D-GLUCOSE in the cytosol. R06158 (EC 3.2.1.33, 2.4.1.25), encoded by BAABZL010000001_1_1644 or BAABZL010000001_1_907.
- ITP + ALPHA-D-GLUCOSE → H+ + IDP + 6-O-phosphonato-alpha-D-glucopyranose in the cytosol. ITP:D-glucose 6-phosphotransferase (EC 2.7.1.1, 2.7.1.2), encoded by BAABZL010000001_1_518.
- dATP + ALPHA-D-GLUCOSE → H+ + dADP + 6-O-phosphonato-alpha-D-glucopyranose in the cytosol. dATP:D-glucose 6-phosphotransferase (EC 2.7.1.1, 2.7.1.2), encoded by BAABZL010000001_1_518.
- ATP + ALPHA-D-GLUCOSE → H+ + ADP + 6-O-phosphonato-alpha-D-glucopyranose in the cytosol. ATP:alpha-D-glucose 6-phosphotransferase (EC 2.7.1.1, 2.7.1.2), encoded by BAABZL010000001_1_518.
- Phosphate + Dextrin → Glucose-1-phosphate + Amylose in the cytosol. R06185 (EC 2.4.1.1), encoded by BAABZL010000001_1_2381 or BAABZL010000001_1_905.
- 26 H2O + starch (n=27, 3xalpha1-6, 23xalpha1-4)-e0 → 27 D-Glucose in the extracellular space. gamma-amylase (exo, acting on n=27 starch) (EC 3.2.1.3), no gene assigned.
- Maltotridecaose-e0 + 12 H2O → 13 D-Glucose in the extracellular space. gamma-amylase (exo, acting on maltotridecaose) (EC 3.2.1.3), no gene assigned.
- 10 H2O + Maltoundecaose-e0 → 11 D-Glucose in the extracellular space. gamma-amylase (exo, acting on Maltoundecaose) (EC 3.2.1.3), no gene assigned.
- 7 H2O + Maltooctaose-e0 → 8 D-Glucose in the extracellular space. gamma-amylase (exo, acting on Maltooctaose) (EC 3.2.1.3), no gene assigned.
- 5 H2O + Maltohexaose-e0 → 6 D-Glucose in the extracellular space. gamma-amylase (exo, acting on Maltohexaose) (EC 3.2.1.3), no gene assigned.
- 18 H2O + starch (n=19, 3xalpha1-6, 15xalpha1-4)-e0 → 19 D-Glucose in the extracellular space. gamma-amylase (exo, acting on n=19 starch) (EC 3.2.1.3), no gene assigned.

Genes: BAABZL010000001_1_518, BAABZL010000001_1_4992, BAABZL010000001_1_36, BAABZL010000001_1_1644, BAABZL010000001_1_907, BAABZL010000001_1_2381, BAABZL010000001_1_905

Subsystem: glycogen degradation II